# Cardiolipin Biosynthesis CL(8:0/12:0/13:0/i-22:0) (SMP0227046)

Organism: Homo sapiens
Category: Metabolite Pathway / Metabolic

## Reactions among these elements
1. Dihydroxyacetone phosphate + NADH => Glycerol 3-phosphate + NAD; catalyst: Glycerol-3-phosphate dehydrogenase [NAD(+)], cytoplasmic (GPD1)
2. Octanoyl-CoA + Glycerol 3-phosphate => Coenzyme A + LysoPA(8:0/0:0); catalyst: Glycerol-3-phosphate acyltransferase (GPAM)
3. LysoPA(8:0/0:0) + Lauroyl-CoA => Coenzyme A + PA(8:0/12:0); catalyst: 1-Acyl-sn-glycerol-3-phosphate acyltransferase epsilon

## Proteins
Glycerol-3-phosphate dehydrogenase [NAD(+)], cytoplasmic (GPD1, P21695); 1-Acyl-sn-glycerol-3-phosphate acyltransferase epsilon (AGPAT5, Q9NUQ2); Phosphatidate cytidylyltransferase 2 (CDS2, O95674); CDP-diacylglycerol--glycerol-3-phosphate 3-phosphatidyltransferase, mitochondrial (PGS1, Q32NB8); Phosphatidylglycerophosphatase and protein-tyrosine phosphatase 1 (PTPMT1, Q8WUK0); Cardiolipin synthase (CRLS1, Q9UJA2); Glycerol-3-phosphate acyltransferase

## Genes in the diagram
GPAM

## Metabolites
Coenzyme A; Cytidine monophosphate; Cytidine triphosphate; Dihydroxyacetone phosphate; Glycerol 3-phosphate; Hydrogen Ion; Lauroyl-CoA; LysoPA(8:0/0:0); NAD; NADH; Octanoyl-CoA; PA(8:0/12:0); PG(16:0/16:0); Phosphate; Pyrophosphate; Water

## Summary
Cardiolipin (CL) is an important component of the inner mitochondrial membrane where it constitutes about 20% of the total lipid composition. It is essential for the optimal function of numerous enzymes that are involved in mitochondrial energy metabolism (Wikipedia). Cardiolipin biosynthesis occurs mainly in the mitochondria, but there also exists an alternative synthesis route for CDP-diacylglycerol that takes place in the endoplasmic reticulum. This second route may supplement this pathway. All membrane-localized enzymes are coloured dark green in the image. First, dihydroxyacetone phosphate (or glycerone phosphate) from glycolysis is used by the cytosolic enzyme glycerol-3-phosphate dehydrogenase [NAD(+)] to synthesize sn-glycerol 3-phosphate. Second, the mitochondrial outer membrane enzyme glycerol-3-phosphate acyltransferase esterifies an acyl-group to the sn-1 position of sn-glycerol 3-phosphate to form 1-acyl-sn-glycerol 3-phosphate (lysophosphatidic acid or LPA). Third, the enzyme 1-acyl-sn-glycerol-3-phosphate acyltransferase converts LPA into phosphatidic acid (PA or 1,2-diacyl-sn-glycerol 3-phosphate) by esterifying an acyl-group to the sn-2 position of the glycerol backbone. PA is then transferred to the inner mitochondrial membrane to continue cardiolipin synthesis. Fourth, magnesium-dependent phosphatidate cytidylyltransferase catalyzes the conversion of PA into CDP-diacylglycerol. Fifth, CDP-diacylglycerol--glycerol-3-phosphate 3-phosphatidyltransferase synthesizes phosphatidylglycerophosphate (PGP). Sixth, phosphatidylglycerophosphatase and protein-tyrosine phosphatase dephosphorylates PGP to form phosphatidylglycerol (PG). Last, cardiolipin synthase catalyzes the synthesis of cardiolipin by transferring a phosphatidyl group from a second CDP-diacylglycerol to PG. It requires a divalent metal cation cofactor.

## References
PMID 16678169, PMID 21173190, PMID 22409430, PMID 16460752, PMID 24549054, PMID 7772607, PMID 14702039, PMID 17974005